Biosynthesis of secondary metabolites - Methylophaga nitratireducenticrescens (part 1 of 2)
KEGG pathway mej01110
Organism: Methylophaga nitratireducenticrescens (Prokaryotes > Bacteria > other Gammaproteobacteria > Methylophaga)
The steps and any description are KEGG's general ones. This genome's genes are matched to them by orthology.
Class: Pathway map

## Valine/isoleucine biosynthesis, pyruvate => valine / 2-oxobutanoate => isoleucine (module M00019, complete in this genome)
1. Pyruvate <=> (S)-2-Acetolactate. (S)-2-Acetolactate + CO2 <=> 2 Pyruvate (R00226, EC 2.2.1.6). Catalysed by acetolactate synthase I/II/III large subunit: ilvB (Q7A_2048), Q7A_2839, Q7A_419; acetolactate synthase I/III small subunit: Q7A_2047.
2. (S)-2-Acetolactate <=> 3-Hydroxy-3-methyl-2-oxobutanoic acid (R05071, EC 1.1.1.86). Catalysed by ketol-acid reductoisomerase: Q7A_2046.
3. 3-Hydroxy-3-methyl-2-oxobutanoic acid <=> (R)-2,3-Dihydroxy-3-methylbutanoate. (R)-2,3-Dihydroxy-3-methylbutanoate + NADP+ <=> 3-Hydroxy-3-methyl-2-oxobutanoic acid + NADPH + H+ (R04440, EC 1.1.1.86). Catalysed by ketol-acid reductoisomerase: Q7A_2046.
- Alternative to steps 2-3: (S)-2-Acetolactate => (R)-2,3-Dihydroxy-3-methylbutanoate. (R)-2,3-Dihydroxy-3-methylbutanoate + NADP+ <=> (S)-2-Acetolactate + NADPH + H+ (R04439, EC 1.1.1.86). Catalysed by ketol-acid reductoisomerase: Q7A_2046.
4. (R)-2,3-Dihydroxy-3-methylbutanoate <=> 3-Methyl-2-oxobutanoic acid. (R)-2,3-Dihydroxy-3-methylbutanoate <=> 3-Methyl-2-oxobutanoic acid + H2O (R04441, EC 4.2.1.9). Catalysed by dihydroxy-acid dehydratase: Q7A_28, ilvD (Q7A_834).
5. 3-Methyl-2-oxobutanoic acid <=> L-Valine. L-Valine + 2-Oxoglutarate <=> 3-Methyl-2-oxobutanoic acid + L-Glutamate (R01214, EC 2.6.1.42). Catalysed by branched-chain amino acid aminotransferase: Q7A_15.
6. New starting compound: 2-Oxobutanoate <=> (S)-2-Aceto-2-hydroxybutanoate. Pyruvate + 2-Oxobutanoate <=> (S)-2-Aceto-2-hydroxybutanoate + CO2 (R08648, EC 2.2.1.6). Catalysed by acetolactate synthase I/II/III large subunit: ilvB, Q7A_2839, Q7A_419; acetolactate synthase I/III small subunit: Q7A_2047.
7. (S)-2-Aceto-2-hydroxybutanoate <=> (R)-3-Hydroxy-3-methyl-2-oxopentanoate (R05069, EC 1.1.1.86). Catalysed by ketol-acid reductoisomerase: Q7A_2046.
8. (R)-3-Hydroxy-3-methyl-2-oxopentanoate <=> (R)-2,3-Dihydroxy-3-methylpentanoate. (R)-2,3-Dihydroxy-3-methylpentanoate + NADP+ <=> (R)-3-Hydroxy-3-methyl-2-oxopentanoate + NADPH + H+ (R05068, EC 1.1.1.86). Catalysed by ketol-acid reductoisomerase: Q7A_2046.
9. (R)-2,3-Dihydroxy-3-methylpentanoate <=> (S)-3-Methyl-2-oxopentanoic acid. (R)-2,3-Dihydroxy-3-methylpentanoate <=> (S)-3-Methyl-2-oxopentanoic acid + H2O (R05070, EC 4.2.1.9). Catalysed by dihydroxy-acid dehydratase: Q7A_28, ilvD.
10. (S)-3-Methyl-2-oxopentanoic acid <=> L-Isoleucine. L-Isoleucine + 2-Oxoglutarate <=> (S)-3-Methyl-2-oxopentanoic acid + L-Glutamate (R02199, EC 2.6.1.42). Catalysed by branched-chain amino acid aminotransferase: Q7A_15.

## Heme biosynthesis, plants and bacteria, glutamate => heme (module M00121, complete in this genome)
1. L-Glutamate <=> L-Glutamyl-tRNA(Glu). tRNA(Glu) + L-Glutamate + ATP <=> L-Glutamyl-tRNA(Glu) + Diphosphate + AMP (R05578, EC 6.1.1.17). Catalysed by glutamyl-tRNA synthetase: Q7A_621.
2. L-Glutamyl-tRNA(Glu) <=> (S)-4-Amino-5-oxopentanoate. L-Glutamyl-tRNA(Glu) + NADPH + H+ <=> (S)-4-Amino-5-oxopentanoate + tRNA(Glu) + NADP+ (R04109, EC 1.2.1.70). Catalysed by glutamyl-tRNA reductase: Q7A_500.
3. (S)-4-Amino-5-oxopentanoate <=> 5-Aminolevulinate. 5-Aminolevulinate <=> (S)-4-Amino-5-oxopentanoate (R02272, EC 5.4.3.8). Catalysed by glutamate-1-semialdehyde 2,1-aminomutase: hemL (Q7A_878).
4. 5-Aminolevulinate <=> Porphobilinogen. 2 5-Aminolevulinate <=> Porphobilinogen + 2 H2O (R00036, EC 4.2.1.24). Catalysed by porphobilinogen synthase: Q7A_2903.
5. Porphobilinogen <=> Hydroxymethylbilane. 4 Porphobilinogen + H2O <=> Hydroxymethylbilane + 4 Ammonia (R00084, EC 2.5.1.61). Catalysed by hydroxymethylbilane synthase: Q7A_161.
6. Hydroxymethylbilane <=> Uroporphyrinogen III. Hydroxymethylbilane <=> Uroporphyrinogen III + H2O (R03165, EC 4.2.1.75). Catalysed by uroporphyrinogen-III synthase: Q7A_160.
7. Uroporphyrinogen III <=> Coproporphyrinogen III. Uroporphyrinogen III <=> Coproporphyrinogen III + 4 CO2 (R03197, EC 4.1.1.37). Catalysed by uroporphyrinogen decarboxylase: Q7A_238.
8. Coproporphyrinogen III <=> Protoporphyrinogen IX. Coproporphyrinogen III + Oxygen <=> Protoporphyrinogen IX + 2 CO2 + 2 H2O (R03220, EC 1.3.3.3). Catalysed by coproporphyrinogen III oxidase: Q7A_498. Alternatively: Coproporphyrinogen III + 2 S-Adenosyl-L-methionine <=> Protoporphyrinogen IX + 2 CO2 + 2 L-Methionine + 2 5'-Deoxyadenosine (R06895, EC 1.3.98.3). Catalysed by oxygen-independent coproporphyrinogen III oxidase: hemN (Q7A_493).
9. Protoporphyrinogen IX => Protoporphyrin. Protoporphyrinogen IX + 3 Acceptor <=> Protoporphyrin + 3 Reduced acceptor (R12605, EC 1.3.99.-). Catalysed by protoporphyrinogen IX oxidase: Q7A_996.
10. Protoporphyrin <=> Heme. Protoporphyrin + Fe2+ <=> Heme + 2 H+ (R00310, EC 4.98.1.1). Catalysed by protoporphyrin/coproporphyrin ferrochelatase: Q7A_824.

## Histidine biosynthesis, PRPP => histidine (module M00026, complete in this genome)
1. 5-Phospho-alpha-D-ribose 1-diphosphate <=> 1-(5-Phospho-D-ribosyl)-ATP. 1-(5-Phospho-D-ribosyl)-ATP + Diphosphate <=> ATP + 5-Phospho-alpha-D-ribose 1-diphosphate (R01071, EC 2.4.2.17). Catalysed by ATP phosphoribosyltransferase: Q7A_679; ATP phosphoribosyltransferase regulatory subunit: Q7A_2281.
2. 1-(5-Phospho-D-ribosyl)-ATP <=> Phosphoribosyl-AMP. 1-(5-Phospho-D-ribosyl)-ATP + H2O <=> Phosphoribosyl-AMP + Diphosphate (R04035, EC 3.6.1.31). Catalysed by phosphoribosyl-ATP pyrophosphohydrolase: Q7A_301.
3. Phosphoribosyl-AMP <=> 5-(5-Phospho-D-ribosylaminoformimino)-1-(5-phosphoribosyl)-imidazole-4-carboxamide. Phosphoribosyl-AMP + H2O <=> 5-(5-Phospho-D-ribosylaminoformimino)-1-(5-phosphoribosyl)-imidazole-4-carboxamide (R04037, EC 3.5.4.19). Catalysed by phosphoribosyl-AMP cyclohydrolase: Q7A_302.
4. 5-(5-Phospho-D-ribosylaminoformimino)-1-(5-phosphoribosyl)-imidazole-4-carboxamide <=> N-(5'-Phospho-D-1'-ribulosylformimino)-5-amino-1-(5''-phospho-D-ribosyl)-4-imidazolecarboxamide (R04640, EC 5.3.1.16). Catalysed by phosphoribosylformimino-5-aminoimidazole carboxamide ribotide isomerase: hisA (Q7A_304), Q7A_48.
5. N-(5'-Phospho-D-1'-ribulosylformimino)-5-amino-1-(5''-phospho-D-ribosyl)-4-imidazolecarboxamide <=> D-erythro-1-(Imidazol-4-yl)glycerol 3-phosphate. N-(5'-Phospho-D-1'-ribulosylformimino)-5-amino-1-(5''-phospho-D-ribosyl)-4-imidazolecarboxamide + L-Glutamine <=> D-erythro-1-(Imidazol-4-yl)glycerol 3-phosphate + 1-(5'-Phosphoribosyl)-5-amino-4-imidazolecarboxamide + L-Glutamate (R04558, EC 4.3.2.10). Catalysed by imidazole glycerol-phosphate synthase subunit HisF: Q7A_303; imidazole glycerol-phosphate synthase subunit HisH: hisH (Q7A_305).
6. D-erythro-1-(Imidazol-4-yl)glycerol 3-phosphate <=> 3-(Imidazol-4-yl)-2-oxopropyl phosphate. D-erythro-1-(Imidazol-4-yl)glycerol 3-phosphate <=> 3-(Imidazol-4-yl)-2-oxopropyl phosphate + H2O (R03457, EC 4.2.1.19). Catalysed by imidazoleglycerol-phosphate dehydratase: Q7A_306.
7. 3-(Imidazol-4-yl)-2-oxopropyl phosphate <=> L-Histidinol phosphate. L-Histidinol phosphate + 2-Oxoglutarate <=> 3-(Imidazol-4-yl)-2-oxopropyl phosphate + L-Glutamate (R03243, EC 2.6.1.9). Catalysed by histidinol-phosphate aminotransferase: Q7A_1330, Q7A_681.
8. L-Histidinol phosphate <=> L-Histidinol. Reaction R03013. No gene is listed for this step.
9. L-Histidinol <=> L-Histidinal. L-Histidinol + NAD+ <=> L-Histidinal + NADH + H+ (R03012, EC 1.1.1.23). Catalysed by histidinol dehydrogenase: hisD (Q7A_680).
10. L-Histidinal <=> L-Histidine. L-Histidinal + H2O + NAD+ <=> L-Histidine + NADH + H+ (R01163, EC 1.1.1.23). Catalysed by histidinol dehydrogenase: hisD.

## Ubiquinone biosynthesis, prokaryotes, chorismate (+ polyprenyl-PP) => ubiquinol (module M00117, complete in this genome)
1. Chorismate <=> 4-Hydroxybenzoate. 4-Hydroxybenzoate + Pyruvate <=> Chorismate (R01302, EC 4.1.3.40). Catalysed by chorismate lyase: Q7A_3034.
2. 4-Hydroxybenzoate + all-trans-Polyprenyl diphosphate <=> 4-Hydroxy-3-polyprenylbenzoate. all-trans-Polyprenyl diphosphate + 4-Hydroxybenzoate <=> 4-Hydroxy-3-polyprenylbenzoate + Diphosphate (R05000, EC 2.5.1.39). Catalysed by 4-hydroxybenzoate polyprenyltransferase: Q7A_3033.
3. 4-Hydroxy-3-polyprenylbenzoate <=> 2-Polyprenylphenol. 2-Polyprenylphenol + CO2 <=> 4-Hydroxy-3-polyprenylbenzoate (R04985, EC 4.1.1.98). Catalysed by 4-hydroxy-3-polyprenylbenzoate decarboxylase: Q7A_800; flavin prenyltransferase: Q7A_2348.
4. 2-Polyprenylphenol <=> 2-Polyprenyl-6-hydroxyphenol. 2-Polyprenylphenol + NADPH + H+ + Oxygen <=> 2-Polyprenyl-6-hydroxyphenol + NADP+ + H2O (R08768, EC 1.14.13.240). Catalysed by 2-polyprenylphenol 6-hydroxylase: Q7A_2917.
5. 2-Polyprenyl-6-hydroxyphenol <=> 2-Polyprenyl-6-methoxyphenol. 2-Polyprenyl-6-hydroxyphenol + S-Adenosyl-L-methionine <=> 2-Polyprenyl-6-methoxyphenol + S-Adenosyl-L-homocysteine (R08769, EC 2.1.1.222). Catalysed by 2-polyprenyl-6-hydroxyphenyl methylase / 3-demethylubiquinone-9 3-methyltransferase: Q7A_954.
6. 2-Polyprenyl-6-methoxyphenol <=> 2-Methoxy-6-all-trans-polyprenyl-1,4-benzoquinol. 2-Polyprenyl-6-methoxyphenol + Oxygen <=> 2-Methoxy-6-all-trans-polyprenyl-1,4-benzoquinol + H2O (R12658, EC 1.14.13.-). Catalysed by 2-octaprenyl-6-methoxyphenol hydroxylase: Q7A_2916.
7. 2-Methoxy-6-all-trans-polyprenyl-1,4-benzoquinol <=> 5-Methoxy-2-methyl-3-(all-trans-polyprenyl)benzene-1,4-diol. S-Adenosyl-L-methionine + 2-Methoxy-6-all-trans-polyprenyl-1,4-benzoquinol <=> S-Adenosyl-L-homocysteine + 5-Methoxy-2-methyl-3-(all-trans-polyprenyl)benzene-1,4-diol (R09737, EC 2.1.1.201). Catalysed by demethylmenaquinone methyltransferase / 2-methoxy-6-polyprenyl-1,4-benzoquinol methylase: Q7A_2344.
8. 5-Methoxy-2-methyl-3-(all-trans-polyprenyl)benzene-1,4-diol <=> 3-Demethylubiquinol. 5-Methoxy-2-methyl-3-(all-trans-polyprenyl)benzene-1,4-diol + Reduced acceptor + Oxygen <=> 3-Demethylubiquinol + Acceptor + H2O (R12067, EC 1.14.99.60). Catalysed by 3-demethoxyubiquinol 3-hydroxylase: Q7A_2576.
9. 3-Demethylubiquinol <=> Ubiquinol. S-Adenosyl-L-methionine + 3-Demethylubiquinol <=> S-Adenosyl-L-homocysteine + Ubiquinol (R12657, EC 2.1.1.64). Catalysed by 2-polyprenyl-6-hydroxyphenyl methylase / 3-demethylubiquinone-9 3-methyltransferase: Q7A_954.

## Siroheme biosynthesis, glutamyl-tRNA => siroheme (module M00846, complete in this genome)
1. L-Glutamyl-tRNA(Glu) <=> (S)-4-Amino-5-oxopentanoate. Reaction R04109 (Q7A_500), as in step 2 of module M00121.
2. (S)-4-Amino-5-oxopentanoate <=> 5-Aminolevulinate. Reaction R02272 (hemL), as in step 3 of module M00121.
3. 5-Aminolevulinate <=> Porphobilinogen. Reaction R00036 (Q7A_2903), as in step 4 of module M00121.
4. Porphobilinogen <=> Hydroxymethylbilane. Reaction R00084 (Q7A_161), as in step 5 of module M00121.
5. Hydroxymethylbilane <=> Uroporphyrinogen III. Reaction R03165 (Q7A_160), as in step 6 of module M00121.
6. Uroporphyrinogen III <=> Precorrin 2. 2 S-Adenosyl-L-methionine + Uroporphyrinogen III <=> 2 S-Adenosyl-L-homocysteine + Precorrin 2 (R03194, EC 2.1.1.107). Catalysed by uroporphyrin-III C-methyltransferase / precorrin-2 dehydrogenase / sirohydrochlorin ferrochelatase: cobA (Q7A_1528); uroporphyrin-III C-methyltransferase: Q7A_159.
7. Precorrin 2 <=> Sirohydrochlorin. Precorrin 2 + NAD+ <=> Sirohydrochlorin + NADH + H+ (R03947, EC 1.3.1.76). Catalysed by uroporphyrin-III C-methyltransferase / precorrin-2 dehydrogenase / sirohydrochlorin ferrochelatase: cobA.
8. Sirohydrochlorin <=> Siroheme. Siroheme + 2 H+ <=> Fe2+ + Sirohydrochlorin (R02864, EC 4.99.1.4). Catalysed by uroporphyrin-III C-methyltransferase / precorrin-2 dehydrogenase / sirohydrochlorin ferrochelatase: cobA.

## Ubiquinone biosynthesis, O2-independent, prokaryotes, chorismate (+ polyprenyl-PP) => ubiquinol (module M00989, complete in this genome)
1. Chorismate <=> 4-Hydroxybenzoate. Reaction R01302 (Q7A_3034), as in step 1 of module M00117.
2. 4-Hydroxybenzoate + all-trans-Polyprenyl diphosphate <=> 4-Hydroxy-3-polyprenylbenzoate. Reaction R05000 (Q7A_3033), as in step 2 of module M00117.
3. 4-Hydroxy-3-polyprenylbenzoate <=> 2-Polyprenylphenol. Reaction R04985 (Q7A_800, Q7A_2348), as in step 3 of module M00117.
4. 2-Polyprenylphenol <=> 2-Polyprenyl-6-hydroxyphenol. 2-Polyprenylphenol + Prephenate + Acceptor <=> 2-Polyprenyl-6-hydroxyphenol + Phenylpyruvate + CO2 + Reduced acceptor (R13439, EC 1.97.1.15). Catalysed by 2-(all-trans-polyprenyl)phenol 6-hydroxylase (prephenate) UbiU: Q7A_472; 2-(all-trans-polyprenyl)phenol 6-hydroxylase (prephenate) UbiV: Q7A_473.
5. 2-Polyprenyl-6-hydroxyphenol <=> 2-Polyprenyl-6-methoxyphenol. Reaction R08769 (Q7A_954), as in step 5 of module M00117.
6. 2-Polyprenyl-6-methoxyphenol <=> 2-Methoxy-6-all-trans-polyprenyl-1,4-benzoquinol. 2-Polyprenyl-6-methoxyphenol + Prephenate + Acceptor <=> 2-Methoxy-6-all-trans-polyprenyl-1,4-benzoquinol + Phenylpyruvate + CO2 + Reduced acceptor (R13440, EC 1.97.1.15). Catalysed by 2-(all-trans-polyprenyl)phenol 6-hydroxylase (prephenate) UbiU: Q7A_472; 2-(all-trans-polyprenyl)phenol 6-hydroxylase (prephenate) UbiV: Q7A_473.
7. 2-Methoxy-6-all-trans-polyprenyl-1,4-benzoquinol <=> 5-Methoxy-2-methyl-3-(all-trans-polyprenyl)benzene-1,4-diol. Reaction R09737 (Q7A_2344), as in step 7 of module M00117.
8. 5-Methoxy-2-methyl-3-(all-trans-polyprenyl)benzene-1,4-diol <=> 3-Demethylubiquinol. 5-Methoxy-2-methyl-3-(all-trans-polyprenyl)benzene-1,4-diol + Prephenate + Acceptor <=> 3-Demethylubiquinol + Phenylpyruvate + CO2 + Reduced acceptor (R13441, EC 1.97.1.15). Catalysed by 2-(all-trans-polyprenyl)phenol 6-hydroxylase (prephenate) UbiU: Q7A_472; 2-(all-trans-polyprenyl)phenol 6-hydroxylase (prephenate) UbiV: Q7A_473.
9. 3-Demethylubiquinol <=> Ubiquinol. Reaction R12657 (Q7A_954), as in step 9 of module M00117.

## Shikimate pathway, phosphoenolpyruvate + erythrose-4P => chorismate (module M00022, complete in this genome)
1. Phosphoenolpyruvate + D-Erythrose 4-phosphate <=> 2-Dehydro-3-deoxy-D-arabino-heptonate 7-phosphate. Phosphoenolpyruvate + D-Erythrose 4-phosphate + H2O <=> 2-Dehydro-3-deoxy-D-arabino-heptonate 7-phosphate + Orthophosphate (R01826, EC 2.5.1.54). Catalysed by 3-deoxy-7-phosphoheptulonate synthase: Q7A_2656.
2. 2-Dehydro-3-deoxy-D-arabino-heptonate 7-phosphate <=> 3-Dehydroquinate. 2-Dehydro-3-deoxy-D-arabino-heptonate 7-phosphate <=> 3-Dehydroquinate + Orthophosphate (R03083, EC 4.2.3.4). Catalysed by 3-dehydroquinate synthase: Q7A_56.
3. 3-Dehydroquinate <=> 3-Dehydroshikimate. 3-Dehydroquinate <=> 3-Dehydroshikimate + H2O (R03084, EC 4.2.1.10). Catalysed by 3-dehydroquinate dehydratase II: aroQ (Q7A_126).
4. 3-Dehydroshikimate <=> Shikimate. Shikimate + NADP+ <=> 3-Dehydroshikimate + NADPH + H+ (R02413, EC 1.1.1.25). Catalysed by shikimate dehydrogenase: Q7A_2904.
5. Shikimate <=> Shikimate 3-phosphate. ATP + Shikimate <=> ADP + Shikimate 3-phosphate (R02412, EC 2.7.1.71). Catalysed by shikimate kinase: Q7A_57.
6. Shikimate 3-phosphate <=> 5-O-(1-Carboxyvinyl)-3-phosphoshikimate. Phosphoenolpyruvate + Shikimate 3-phosphate <=> Orthophosphate + 5-O-(1-Carboxyvinyl)-3-phosphoshikimate (R03460, EC 2.5.1.19). Catalysed by 3-phosphoshikimate 1-carboxyvinyltransferase: aroA (Q7A_1332).
7. 5-O-(1-Carboxyvinyl)-3-phosphoshikimate <=> Chorismate. 5-O-(1-Carboxyvinyl)-3-phosphoshikimate <=> Chorismate + Orthophosphate (R01714, EC 4.2.3.5). Catalysed by chorismate synthase: Q7A_2525.

## Tryptophan biosynthesis, chorismate => tryptophan (module M00023, complete in this genome)
1. Chorismate <=> Anthranilate. Chorismate + Ammonia <=> Anthranilate + Pyruvate + H2O (R00985, EC 4.1.3.27). Catalysed by anthranilate synthase component I: Q7A_1675; anthranilate synthase component II: Q7A_1674. Alternatively: Chorismate + L-Glutamine <=> Anthranilate + Pyruvate + L-Glutamate (R00986, EC 4.1.3.27). Catalysed by anthranilate synthase component I: Q7A_1675; anthranilate synthase component II: Q7A_1674.
2. Anthranilate <=> N-(5-Phospho-D-ribosyl)anthranilate. N-(5-Phospho-D-ribosyl)anthranilate + Diphosphate <=> Anthranilate + 5-Phospho-alpha-D-ribose 1-diphosphate (R01073, EC 2.4.2.18). Catalysed by anthranilate phosphoribosyltransferase: trpD (Q7A_1673).
3. N-(5-Phospho-D-ribosyl)anthranilate <=> 1-(2-Carboxyphenylamino)-1-deoxy-D-ribulose 5-phosphate (R03509, EC 5.3.1.24). Catalysed by phosphoribosylanthranilate isomerase: Q7A_2196.
4. 1-(2-Carboxyphenylamino)-1-deoxy-D-ribulose 5-phosphate <=> Indoleglycerol phosphate. 1-(2-Carboxyphenylamino)-1-deoxy-D-ribulose 5-phosphate <=> Indoleglycerol phosphate + CO2 + H2O (R03508, EC 4.1.1.48). Catalysed by indole-3-glycerol phosphate synthase: trpC (Q7A_1672).
5. Indoleglycerol phosphate <=> L-Tryptophan. L-Serine + Indoleglycerol phosphate <=> L-Tryptophan + D-Glyceraldehyde 3-phosphate + H2O (R02722, EC 4.2.1.20). Catalysed by tryptophan synthase alpha chain: Q7A_2193; tryptophan synthase beta chain: trpB (Q7A_2194).

## Threonine biosynthesis, aspartate => homoserine => threonine (module M00018, complete in this genome)
1. L-Aspartate <=> 4-Phospho-L-aspartate. ATP + L-Aspartate <=> ADP + 4-Phospho-L-aspartate (R00480, EC 2.7.2.4). Catalysed by aspartate kinase: Q7A_1478, Q7A_1662.
2. 4-Phospho-L-aspartate <=> L-Aspartate 4-semialdehyde. L-Aspartate 4-semialdehyde + Orthophosphate + NADP+ <=> 4-Phospho-L-aspartate + NADPH + H+ (R02291, EC 1.2.1.11). Catalysed by aspartate-semialdehyde dehydrogenase: Q7A_2199.
3. L-Aspartate 4-semialdehyde <=> L-Homoserine. L-Homoserine + NAD+ <=> L-Aspartate 4-semialdehyde + NADH + H+ (R01773, EC 1.1.1.3). Catalysed by homoserine dehydrogenase: Q7A_3064. Alternatively: L-Homoserine + NADP+ <=> L-Aspartate 4-semialdehyde + NADPH + H+ (R01775, EC 1.1.1.3). Catalysed by homoserine dehydrogenase: Q7A_3064.
4. L-Homoserine <=> O-Phospho-L-homoserine. ATP + L-Homoserine <=> ADP + O-Phospho-L-homoserine (R01771, EC 2.7.1.39). Catalysed by homoserine kinase type II: Q7A_2478.
5. O-Phospho-L-homoserine <=> L-Threonine. O-Phospho-L-homoserine + H2O <=> L-Threonine + Orthophosphate (R01466, EC 4.2.3.1). Catalysed by threonine synthase: Q7A_3063.

## Leucine biosynthesis, 2-oxoisovalerate => 2-oxoisocaproate (module M00432, complete in this genome)
1. 3-Methyl-2-oxobutanoic acid + Acetyl-CoA <=> alpha-Isopropylmalate. alpha-Isopropylmalate + CoA <=> Acetyl-CoA + 3-Methyl-2-oxobutanoic acid + H2O (R01213, EC 2.3.3.13). Catalysed by 2-isopropylmalate synthase: Q7A_2043, leuA (Q7A_3007).
2. alpha-Isopropylmalate <=> (2R,3S)-3-Isopropylmalate. alpha-Isopropylmalate <=> 2-Isopropylmaleate + H2O (R03968, EC 4.2.1.33). Catalysed by 3-isopropylmalate/(R)-2-methylmalate dehydratase large subunit: leuC (Q7A_2503); 3-isopropylmalate/(R)-2-methylmalate dehydratase small subunit: leuD (Q7A_2201). Then: (2R,3S)-3-Isopropylmalate <=> 2-Isopropylmaleate + H2O (R04001, EC 4.2.1.33). Catalysed by 3-isopropylmalate/(R)-2-methylmalate dehydratase large subunit: leuC; 3-isopropylmalate/(R)-2-methylmalate dehydratase small subunit: leuD.
3. (2R,3S)-3-Isopropylmalate => 4-Methyl-2-oxopentanoate. (2R,3S)-3-Isopropylmalate + NAD+ <=> (2S)-2-Isopropyl-3-oxosuccinate + NADH + H+ (R04426, EC 1.1.1.85). Catalysed by 3-isopropylmalate dehydrogenase: leuB (Q7A_2200). Then: 4-Methyl-2-oxopentanoate + CO2 <=> (2S)-2-Isopropyl-3-oxosuccinate (R01652). Non-enzymatic.

## dTDP-L-Rha biosynthesis, Glc-1P => dTDP-L-Rha (module M00793, complete in this genome)
1. D-Glucose 1-phosphate <=> dTDP-glucose. dTTP + D-Glucose 1-phosphate <=> Diphosphate + dTDP-glucose (R02328, EC 2.7.7.24). Catalysed by glucose-1-phosphate thymidylyltransferase: rfbA (Q7A_1080).
2. dTDP-glucose <=> dTDP-4-oxo-6-deoxy-D-glucose. dTDP-glucose <=> dTDP-4-oxo-6-deoxy-D-glucose + H2O (R06513, EC 4.2.1.46). Catalysed by dTDP-glucose 4,6-dehydratase: rfbB (Q7A_1079).
3. dTDP-4-oxo-6-deoxy-D-glucose <=> dTDP-4-dehydro-beta-L-rhamnose (R06514, EC 5.1.3.13). Catalysed by dTDP-4-dehydrorhamnose 3,5-epimerase: rfbC (Q7A_1081), Q7A_2392.
4. dTDP-4-dehydro-beta-L-rhamnose <=> dTDP-L-rhamnose. dTDP-L-rhamnose + NADP+ <=> dTDP-4-dehydro-beta-L-rhamnose + NADPH + H+ (R02777, EC 1.1.1.133). Catalysed by dTDP-4-dehydrorhamnose reductase: rfbD (Q7A_1082).

## Cysteine biosynthesis, serine => cysteine (module M00021, complete in this genome)
1. L-Serine <=> O-Acetyl-L-serine. L-Serine + Acetyl-CoA <=> O-Acetyl-L-serine + CoA (R00586, EC 2.3.1.30). Catalysed by serine O-acetyltransferase: Q7A_03465, Q7A_1419, Q7A_1434, cysE (Q7A_1498).
2. O-Acetyl-L-serine + Hydrogen sulfide <=> L-Cysteine. O-Acetyl-L-serine + Hydrogen sulfide <=> L-Cysteine + Acetate (R00897, EC 2.5.1.47). Catalysed by cysteine synthase: cysK (Q7A_2535).

## Riboflavin biosynthesis, plants and bacteria, GTP => riboflavin/FMN/FAD (module M00125, partly present)
1. GTP <=> 2,5-Diamino-6-(5-phospho-D-ribosylamino)pyrimidin-4(3H)-one. GTP + 4 H2O <=> Formate + 2,5-Diamino-6-(5-phospho-D-ribosylamino)pyrimidin-4(3H)-one + 2 Orthophosphate (R00425, EC 3.5.4.25). Catalysed by 3,4-dihydroxy 2-butanone 4-phosphate synthase / GTP cyclohydrolase II: ribB (Q7A_2274).
2. 2,5-Diamino-6-(5-phospho-D-ribosylamino)pyrimidin-4(3H)-one <=> 5-Amino-6-(5'-phosphoribosylamino)uracil. 2,5-Diamino-6-(5-phospho-D-ribosylamino)pyrimidin-4(3H)-one + H2O <=> 5-Amino-6-(5'-phosphoribosylamino)uracil + Ammonia (R03459, EC 3.5.4.26). Catalysed by diaminohydroxyphosphoribosylaminopyrimidine deaminase / 5-amino-6-(5-phosphoribosylamino)uracil reductase: ribD (Q7A_2276).
3. 5-Amino-6-(5'-phosphoribosylamino)uracil <=> 5-Amino-6-(5'-phospho-D-ribitylamino)uracil. 5-Amino-6-(5'-phospho-D-ribitylamino)uracil + NADP+ <=> 5-Amino-6-(5'-phosphoribosylamino)uracil + NADPH + H+ (R03458, EC 1.1.1.193). Catalysed by diaminohydroxyphosphoribosylaminopyrimidine deaminase / 5-amino-6-(5-phosphoribosylamino)uracil reductase: ribD.
4. 5-Amino-6-(5'-phospho-D-ribitylamino)uracil <=> 5-Amino-6-(1-D-ribitylamino)uracil. Reaction R07280. No gene is listed for this step.
5. New starting compound: D-Ribulose 5-phosphate <=> L-3,4-Dihydroxybutan-2-one 4-phosphate. D-Ribulose 5-phosphate <=> L-3,4-Dihydroxybutan-2-one 4-phosphate + Formate (R07281, EC 4.1.99.12). Catalysed by 3,4-dihydroxy 2-butanone 4-phosphate synthase / GTP cyclohydrolase II: ribB.
6. 5-Amino-6-(1-D-ribitylamino)uracil + L-3,4-Dihydroxybutan-2-one 4-phosphate <=> 6,7-Dimethyl-8-(D-ribityl)lumazine. 5-Amino-6-(1-D-ribitylamino)uracil + L-3,4-Dihydroxybutan-2-one 4-phosphate <=> 6,7-Dimethyl-8-(D-ribityl)lumazine + 2 H2O + Orthophosphate (R04457, EC 2.5.1.78). Catalysed by 6,7-dimethyl-8-ribityllumazine synthase: Q7A_977.
7. 6,7-Dimethyl-8-(D-ribityl)lumazine <=> Riboflavin. 2 6,7-Dimethyl-8-(D-ribityl)lumazine <=> Riboflavin + 5-Amino-6-(1-D-ribitylamino)uracil (R00066, EC 2.5.1.9). Catalysed by riboflavin synthase: Q7A_2275.
8. Riboflavin <=> FMN. ATP + Riboflavin <=> ADP + FMN (R00549, EC 2.7.1.26). Catalysed by riboflavin kinase / FMN adenylyltransferase: ribF (Q7A_1175).
9. FMN <=> FAD. ATP + FMN <=> Diphosphate + FAD (R00161, EC 2.7.7.2). Catalysed by riboflavin kinase / FMN adenylyltransferase: ribF.

## C5 isoprenoid biosynthesis, non-mevalonate pathway (module M00096, partly present)
1. D-Glyceraldehyde 3-phosphate + Pyruvate <=> 1-Deoxy-D-xylulose 5-phosphate. Pyruvate + D-Glyceraldehyde 3-phosphate <=> 1-Deoxy-D-xylulose 5-phosphate + CO2 (R05636, EC 2.2.1.7). Catalysed by 1-deoxy-D-xylulose-5-phosphate synthase: Q7A_1172.
2. 1-Deoxy-D-xylulose 5-phosphate <=> 2-C-Methyl-D-erythritol 4-phosphate. 2-C-Methyl-D-erythritol 4-phosphate + NADP+ <=> 1-Deoxy-D-xylulose 5-phosphate + NADPH + H+ (R05688, EC 1.1.1.267). Catalysed by 1-deoxy-D-xylulose-5-phosphate reductoisomerase: Q7A_1134.
3. 2-C-Methyl-D-erythritol 4-phosphate <=> 4-(Cytidine 5'-diphospho)-2-C-methyl-D-erythritol. 2-C-Methyl-D-erythritol 4-phosphate + CTP <=> 4-(Cytidine 5'-diphospho)-2-C-methyl-D-erythritol + Diphosphate (R05633, EC 2.7.7.60). Catalysed by 2-C-methyl-D-erythritol 4-phosphate cytidylyltransferase: Q7A_1524.
4. 4-(Cytidine 5'-diphospho)-2-C-methyl-D-erythritol <=> 2-Phospho-4-(cytidine 5'-diphospho)-2-C-methyl-D-erythritol. 4-(Cytidine 5'-diphospho)-2-C-methyl-D-erythritol + ATP <=> 2-Phospho-4-(cytidine 5'-diphospho)-2-C-methyl-D-erythritol + ADP (R05634, EC 2.7.1.148). Catalysed by 4-diphosphocytidyl-2-C-methyl-D-erythritol kinase: Q7A_503.
5. 2-Phospho-4-(cytidine 5'-diphospho)-2-C-methyl-D-erythritol <=> 2-C-Methyl-D-erythritol 2,4-cyclodiphosphate. 2-Phospho-4-(cytidine 5'-diphospho)-2-C-methyl-D-erythritol <=> 2-C-Methyl-D-erythritol 2,4-cyclodiphosphate + CMP (R05637, EC 4.6.1.12). Catalysed by 2-C-methyl-D-erythritol 2,4-cyclodiphosphate synthase: Q7A_1525.
6. 2-C-Methyl-D-erythritol 2,4-cyclodiphosphate <=> 1-Hydroxy-2-methyl-2-butenyl 4-diphosphate. 2-C-Methyl-D-erythritol 2,4-cyclodiphosphate + 2 Reduced ferredoxin <=> 1-Hydroxy-2-methyl-2-butenyl 4-diphosphate + H2O + 2 Oxidized ferredoxin (R08689, EC 1.17.7.1). Catalysed by (E)-4-hydroxy-3-methylbut-2-enyl-diphosphate synthase: Q7A_03710. Alternatively: 1-Hydroxy-2-methyl-2-butenyl 4-diphosphate + H2O + Oxidized flavodoxin <=> 2-C-Methyl-D-erythritol 2,4-cyclodiphosphate + Reduced flavodoxin (R10859, EC 1.17.7.3). Catalysed by (E)-4-hydroxy-3-methylbut-2-enyl-diphosphate synthase: Q7A_03710.
7. 1-Hydroxy-2-methyl-2-butenyl 4-diphosphate <=> Isopentenyl diphosphate. 1-Hydroxy-2-methyl-2-butenyl 4-diphosphate + 2 Reduced ferredoxin + 2 H+ <=> Isopentenyl diphosphate + 2 Oxidized ferredoxin + H2O (R05884, EC 1.17.7.4). Catalysed by 4-hydroxy-3-methylbut-2-en-1-yl diphosphate reductase: Q7A_2095.
8. Isopentenyl diphosphate <=> Dimethylallyl diphosphate. Reaction R01123. No gene is listed for this step.

## Lysine biosynthesis, DAP aminotransferase pathway, aspartate => lysine (module M00527, partly present)
1. L-Aspartate <=> 4-Phospho-L-aspartate. Reaction R00480 (Q7A_1478, Q7A_1662), as in step 1 of module M00018.
2. 4-Phospho-L-aspartate <=> L-Aspartate 4-semialdehyde. Reaction R02291 (Q7A_2199), as in step 2 of module M00018.
3. L-Aspartate 4-semialdehyde <=> (2S,4S)-4-Hydroxy-2,3,4,5-tetrahydrodipicolinate. L-Aspartate 4-semialdehyde + Pyruvate <=> (2S,4S)-4-Hydroxy-2,3,4,5-tetrahydrodipicolinate + H2O (R10147, EC 4.3.3.7). Catalysed by 4-hydroxy-tetrahydrodipicolinate synthase: Q7A_1591, Q7A_1799.
4. (2S,4S)-4-Hydroxy-2,3,4,5-tetrahydrodipicolinate <=> 2,3,4,5-Tetrahydrodipicolinate. 2,3,4,5-Tetrahydrodipicolinate + NAD+ + H2O <=> (2S,4S)-4-Hydroxy-2,3,4,5-tetrahydrodipicolinate + NADH + H+ (R04198, EC 1.17.1.8). Catalysed by 4-hydroxy-tetrahydrodipicolinate reductase: Q7A_555. Alternatively: 2,3,4,5-Tetrahydrodipicolinate + NADP+ + H2O <=> (2S,4S)-4-Hydroxy-2,3,4,5-tetrahydrodipicolinate + NADPH + H+ (R04199, EC 1.17.1.8). Catalysed by 4-hydroxy-tetrahydrodipicolinate reductase: Q7A_555.
5. 2,3,4,5-Tetrahydrodipicolinate <=> LL-2,6-Diaminoheptanedioate. Reaction R07613. No gene is listed for this step.
6. LL-2,6-Diaminoheptanedioate <=> meso-2,6-Diaminoheptanedioate (R02735, EC 5.1.1.7). Catalysed by diaminopimelate epimerase: Q7A_649.
7. meso-2,6-Diaminoheptanedioate <=> L-Lysine. meso-2,6-Diaminoheptanedioate <=> L-Lysine + CO2 (R00451, EC 4.1.1.20). Catalysed by diaminopimelate decarboxylase: lysA (Q7A_648).

## Ornithine-ammonia cycle (module M00978, partly present)
1. Ammonia <=> L-Glutamine. ATP + L-Glutamate + Ammonia <=> ADP + Orthophosphate + L-Glutamine (R00253, EC 6.3.1.2). Catalysed by glutamine synthetase: glnA (Q7A_1290).
2. L-Glutamine <=> Carbamoyl phosphate. 2 ATP + L-Glutamine + HCO3- + H2O <=> 2 ADP + Orthophosphate + L-Glutamate + Carbamoyl phosphate (R00575, EC 6.3.5.5). Catalysed by carbamoyl-phosphate synthase large subunit: carB (Q7A_2901); carbamoyl-phosphate synthase small subunit: Q7A_2902.
3. Carbamoyl phosphate <=> L-Citrulline. Carbamoyl phosphate + L-Ornithine <=> Orthophosphate + L-Citrulline (R01398, EC 2.1.3.3). Catalysed by ornithine carbamoyltransferase: argF (Q7A_2037).
4. L-Citrulline <=> N-(L-Arginino)succinate. ATP + L-Citrulline + L-Aspartate <=> AMP + Diphosphate + N-(L-Arginino)succinate (R01954, EC 6.3.4.5). Catalysed by argininosuccinate synthase: Q7A_2081.
5. N-(L-Arginino)succinate <=> L-Arginine. N-(L-Arginino)succinate <=> Fumarate + L-Arginine (R01086, EC 4.3.2.1). Catalysed by argininosuccinate lyase: argH (Q7A_162).
6. L-Arginine <=> CO2 + Ammonia. Reaction R13308. No gene is listed for this step.

## Glyoxylate cycle (module M00012, partly present)
1. Acetyl-CoA + Oxaloacetate <=> Citrate. Citrate + CoA <=> Acetyl-CoA + H2O + Oxaloacetate (R00351, EC 2.3.3.1, 2.3.3.5). Catalysed by citrate synthase: Q7A_2823.
2. Citrate <=> cis-Aconitate. Citrate <=> cis-Aconitate + H2O (R01325, EC 4.2.1.3). Catalysed by aconitate hydratase 2 / 2-methylisocitrate dehydratase: acnB (Q7A_2075).
3. cis-Aconitate <=> Isocitrate. Isocitrate <=> cis-Aconitate + H2O (R01900, EC 4.2.1.3). Catalysed by aconitate hydratase 2 / 2-methylisocitrate dehydratase: acnB.
4. Isocitrate <=> Glyoxylate. Reaction R00479. No gene is listed for this step.
5. Acetyl-CoA + Glyoxylate => (S)-Malate. Reaction R00472 or R00473 then R10612. No gene is listed for this step.
6. (S)-Malate <=> Oxaloacetate. (S)-Malate + NAD+ <=> Oxaloacetate + NADH + H+ (R00342, EC 1.1.1.37). Catalysed by malate dehydrogenase: mdh (Q7A_97).

## Pantothenate biosynthesis, valine/L-aspartate => pantothenate (module M00119, partly present)
1. L-Valine <=> 3-Methyl-2-oxobutanoic acid. Reaction R01214 (Q7A_15), as in step 5 of module M00019.
2. 3-Methyl-2-oxobutanoic acid <=> 2-Dehydropantoate. 5,10-Methylenetetrahydrofolate + 3-Methyl-2-oxobutanoic acid + H2O <=> Tetrahydrofolate + 2-Dehydropantoate (R01226, EC 2.1.2.11). Catalysed by 3-methyl-2-oxobutanoate hydroxymethyltransferase: panB (Q7A_2268).
3. 2-Dehydropantoate <=> (R)-Pantoate. Reaction R02472. No gene is listed for this step.
4. New starting compound: L-Aspartate <=> beta-Alanine. L-Aspartate <=> beta-Alanine + CO2 (R00489, EC 4.1.1.11). Catalysed by aspartate 1-decarboxylase: Q7A_2266.
5. (R)-Pantoate + beta-Alanine <=> Pantothenate. ATP + (R)-Pantoate + beta-Alanine <=> AMP + Diphosphate + Pantothenate (R02473, EC 6.3.2.1). Catalysed by pantoate--beta-alanine ligase: Q7A_2267.

## Trehalose biosynthesis, D-glucose-1P => trehalose (module M00565, partly present)
1. D-Glucose 1-phosphate <=> ADP-glucose. ATP + D-Glucose 1-phosphate <=> Diphosphate + ADP-glucose (R00948, EC 2.7.7.27). Catalysed by glucose-1-phosphate adenylyltransferase: glgC (Q7A_2554).
2. ADP-glucose <=> Amylose. ADP-glucose + Amylose <=> ADP + Amylose (R02421, EC 2.4.1.21). Catalysed by starch synthase: Q7A_2930.
3. Amylose <=> Starch (R02110, EC 2.4.1.18). Catalysed by 1,4-alpha-glucan branching enzyme: Q7A_2555.
4. Starch <=> Maltodextrin. Reaction R11261. No gene is listed for this step.
5. Maltodextrin <=> 1-alpha-D-[(1->4)-alpha-D-Glucosyl](n-1)-alpha-D-glucopyranoside. Reaction R01824. No gene is listed for this step.
6. 1-alpha-D-[(1->4)-alpha-D-Glucosyl](n-1)-alpha-D-glucopyranoside <=> alpha,alpha-Trehalose. Reaction R11256. No gene is listed for this step.

## C10-C20 isoprenoid biosynthesis, bacteria (module M00364, partly present)
1. Dimethylallyl diphosphate + Isopentenyl diphosphate <=> Geranyl diphosphate. Dimethylallyl diphosphate + Isopentenyl diphosphate <=> Diphosphate + Geranyl diphosphate (R01658, EC 2.5.1.1). Catalysed by farnesyl diphosphate synthase: Q7A_1173.
2. Geranyl diphosphate + Isopentenyl diphosphate <=> trans,trans-Farnesyl diphosphate. Geranyl diphosphate + Isopentenyl diphosphate <=> Diphosphate + trans,trans-Farnesyl diphosphate (R02003, EC 2.5.1.10). Catalysed by farnesyl diphosphate synthase: Q7A_1173.
3. trans,trans-Farnesyl diphosphate + Isopentenyl diphosphate <=> Geranylgeranyl diphosphate. Reaction R02061. No gene is listed for this step.

## Further reactions
- Geranylgeranyl diphosphate <=> Prephytoene diphosphate. 2 Geranylgeranyl diphosphate <=> Diphosphate + Prephytoene diphosphate (R02065, EC 2.5.1.32). Catalysed by 15-cis-phytoene synthase: hpnD (Q7A_577).
- Prephytoene diphosphate <=> 15-cis-Phytoene. Prephytoene diphosphate <=> Diphosphate + 15-cis-Phytoene (R04218, EC 2.5.1.32). Catalysed by 15-cis-phytoene synthase: hpnD.
- trans-Anhydromevalonate 5-phosphate <=> Isopentenyl phosphate. trans-Anhydromevalonate 5-phosphate <=> Isopentenyl phosphate + CO2 (R12895, EC 4.1.1.126). Catalysed by flavin prenyltransferase: Q7A_2348.
- D-Ribulose 1,5-bisphosphate <=> 2-Phosphoglycolate + 3-Phospho-D-glycerate. D-Ribulose 1,5-bisphosphate + Oxygen <=> 3-Phospho-D-glycerate + 2-Phosphoglycolate (R03140, EC 4.1.1.39). Catalysed by ribulose-bisphosphate carboxylase large chain: rbcL (Q7A_522); ribulose-bisphosphate carboxylase small chain: Q7A_523.
- 2-Phosphoglycolate <=> Glycolate. 2-Phosphoglycolate + H2O <=> Glycolate + Orthophosphate (R01334, EC 3.1.3.18). Catalysed by phosphoglycolate phosphatase: Q7A_1676, Q7A_2981.
- Hydrogen peroxide <=> Oxygen. 2 Hydrogen peroxide <=> Oxygen + 2 H2O (R00009, EC 1.11.1.6). Catalysed by catalase: Q7A_171, Q7A_2589, Q7A_416.
- Glycine <=> L-Serine. 5,10-Methylenetetrahydrofolate + Glycine + H2O <=> Tetrahydrofolate + L-Serine (R00945, EC 2.1.2.1). Catalysed by glycine hydroxymethyltransferase: glyA (Q7A_2278).
- Glycine <=> Ammonia. Glycine + Tetrahydrofolate + NAD+ <=> 5,10-Methylenetetrahydrofolate + Ammonia + CO2 + NADH + H+ (R01221, EC 1.4.1.27). Catalysed by dihydrolipoyl dehydrogenase: lpdA (Q7A_2083); glycine cleavage system H protein: gcvH (Q7A_2551).
- Demethylmenaquinol <=> Menaquinol. Demethylmenaquinol + S-Adenosyl-L-methionine <=> Menaquinol + S-Adenosyl-L-homocysteine (R09736, EC 2.1.1.163). Catalysed by demethylmenaquinone methyltransferase / 2-methoxy-6-polyprenyl-1,4-benzoquinol methylase: Q7A_2344.
- D-Fructose 6-phosphate <=> D-Mannose 6-phosphate. D-Mannose 6-phosphate <=> D-Fructose 6-phosphate (R00772, EC 5.3.1.8). Catalysed by mannose-1-phosphate guanylyltransferase / mannose-6-phosphate isomerase: cpsB (Q7A_1099).
